Cardiolipin Biosynthesis CL(i-13:0/i-15:0/i-22:0/23:0) (PW598603)

Organism: Bos taurus
Category: Metabolic
Propagated by homology from PW449549

Summary:
Cardiolipin (CL) is an important component of the inner mitochondrial membrane where it constitutes about 20% of the total lipid composition. It is essential for the optimal function of numerous enzymes that are involved in mitochondrial energy metabolism (Wikipedia). Cardiolipin biosynthesis occurs mainly in the mitochondria, but there also exists an alternative synthesis route for CDP-diacylglycerol that takes place in the endoplasmic reticulum. This second route may supplement this pathway. All membrane-localized enzymes are coloured dark green in the image. First, dihydroxyacetone phosphate (or glycerone phosphate) from glycolysis is used by the cytosolic enzyme glycerol-3-phosphate dehydrogenase [NAD(+)] to synthesize sn-glycerol 3-phosphate. Second, the mitochondrial outer membrane enzyme glycerol-3-phosphate acyltransferase esterifies an acyl-group to the sn-1 position of sn-glycerol 3-phosphate to form 1-acyl-sn-glycerol 3-phosphate (lysophosphatidic acid or LPA). Third, the enzyme 1-acyl-sn-glycerol-3-phosphate acyltransferase converts LPA into phosphatidic acid (PA or 1,2-diacyl-sn-glycerol 3-phosphate) by esterifying an acyl-group to the sn-2 position of the glycerol backbone. PA is then transferred to the inner mitochondrial membrane to continue cardiolipin synthesis. Fourth, magnesium-dependent phosphatidate cytidylyltransferase catalyzes the conversion of PA into CDP-diacylglycerol. Fifth, CDP-diacylglycerol--glycerol-3-phosphate 3-phosphatidyltransferase synthesizes phosphatidylglycerophosphate (PGP). Sixth, phosphatidylglycerophosphatase and protein-tyrosine phosphatase dephosphorylates PGP to form phosphatidylglycerol (PG). Last, cardiolipin synthase catalyzes the synthesis of cardiolipin by transferring a phosphatidyl group from a second CDP-diacylglycerol to PG. It requires a divalent metal cation cofactor.

Reactions among these elements:
1. Dihydroxyacetone phosphate + NADH => Glycerol 3-phosphate + NAD; catalyst: Glycerol-3-phosphate dehydrogenase [NAD(+)], cytoplasmic (GPD1)
2. Isotridecanoyl-CoA + Glycerol 3-phosphate => Coenzyme A + LysoPA(i-13:0/0:0); catalyst: Glycerol-3-phosphate acyltransferase
3. LysoPA(i-13:0/0:0) + Isopentadecanoyl-CoA => PA(i-13:0/i-15:0) + Coenzyme A; catalyst: 1-Acyl-sn-glycerol-3-phosphate acyltransferase epsilon
4. Cytidine triphosphate + PA(i-13:0/i-15:0) => Pyrophosphate + CDP-DG(i-13:0/i-15:0); catalyst: Phosphatidate cytidylyltransferase 2
5. CDP-DG(i-13:0/i-15:0) + Glycerol 3-phosphate => PGP(i-13:0/i-15:0) + Cytidine monophosphate; catalyst: CDP-diacylglycerol--glycerol-3-phosphate 3-phosphatidyltransferase, mitochondrial

Proteins:
Glycerol-3-phosphate dehydrogenase [NAD(+)], cytoplasmic (GPD1, Q5EA88); Glycerol-3-phosphate dehydrogenase [NAD(+)], cytoplasmic (GPD1, Q2HJE6); Phosphatidate cytidylyltransferase 2 (CDS2, A0JNC1); CDP-diacylglycerol--glycerol-3-phosphate 3-phosphatidyltransferase, mitochondrial (PGS1, Q2KJ28); Glycerol-3-phosphate acyltransferase; 1-Acyl-sn-glycerol-3-phosphate acyltransferase epsilon; Phosphatidylglycerophosphatase and protein-tyrosine phosphatase 1; Cardiolipin synthase

Genes in the diagram:
GPAM, AGPAT4, PTPMT1, CRLS1

Metabolites:
CDP-DG(i-13:0/i-15:0); Coenzyme A; Cytidine monophosphate; Cytidine triphosphate; Dihydroxyacetone phosphate; Glycerol 3-phosphate; Hydrogen Ion; Isopentadecanoyl-CoA; Isotridecanoyl-CoA; LysoPA(i-13:0/0:0); NAD; NADH; PA(i-13:0/i-15:0); PG(16:0/16:0); PGP(i-13:0/i-15:0); Phosphate; Pyrophosphate; Water